De Novo Triacylglycerol Biosynthesis TG(22:1(13Z)/18:0/20:4(8Z,11Z,14Z,17Z)) (PW157651)

Organism: Bos taurus
Category: Metabolic
Propagated by homology from PW024326

Summary:
A triglyceride (TG, triacylglycerol, TAG, or triacylglyceride) is an ester derived from glycerol and three fatty acids. Triglycerides are the main constituents of body fat in humans and other animals, as well as vegetable fat. They are also present in the blood to enable the bidirectional transference of adipose fat and blood glucose from the liver, and are a major component of human skin oils. (Wikipedia) De novo biosynthesis of triglycerides is also known as the phosphatidic acid pathway, and it is mainly associated with the liver and adipose tissue. All membrane-localized enzymes are coloured dark green in the image. First, dihydroxyacetone phosphate (or glycerone phosphate) from glycolysis is used by the cytosolic enzyme glycerol-3-phosphate dehydrogenase [NAD(+)] to synthesize sn-glycerol 3-phosphate. Second, the mitochondrial outer membrane enzyme glycerol-3-phosphate acyltransferase esterifies an acyl-group to the sn-1 position of sn-glycerol 3-phosphate to form 1-acyl-sn-glycerol 3-phosphate (lysophosphatidic acid or LPA). The next three steps are localized to the endoplasmic reticulum membrane. The enzyme 1-acyl-sn-glycerol-3-phosphate acyltransferase converts LPA into phosphatidic acid (1,2-diacyl-sn-glycerol 3-phosphate) by esterifying an acyl-group to the sn-2 position of the glycerol backbone. Next, magnesium-dependent phosphatidate phosphatase catalyzes the conversion of phosphatidic acid into diacylglycerol. Last, the enzyme diacylglycerol O-acyltransferase synthesizes triacylglycerol from diacylglycerol and a fatty acyl-CoA.

Reactions among these elements:
1. Dihydroxyacetone phosphate + NADH => Glycerol 3-phosphate + NAD; catalyst: Glycerol-3-phosphate dehydrogenase [NAD(+)], cytoplasmic (GPD1)
2. Erucoyl-CoA + Glycerol 3-phosphate => Coenzyme A + LysoPA(22:1(13Z)/0:0); catalyst: Glycerol-3-phosphate acyltransferase (GNPAT)
3. LysoPA(22:1(13Z)/0:0) + Stearoyl-CoA => Coenzyme A + PA(22:1(13Z)/18:0); catalyst: 1-Acyl-sn-glycerol-3-phosphate acyltransferase
4. PA(22:1(13Z)/18:0) + Water => DG(22:1(13Z)/18:0/0:0) + Phosphate; catalyst: Phosphatidate phosphatase
5. DG(22:1(13Z)/18:0/0:0) + Eicosatetraenoyl-CoA => TG(22:1(13Z)/18:0/20:4(8Z,11Z,14Z,17Z)) + Coenzyme A; catalyst: Diacylglycerol O-acyltransferase

Proteins:
Glycerol-3-phosphate dehydrogenase [NAD(+)], cytoplasmic (GPD1, Q5EA88)

Metabolites:
Coenzyme A; DG(22:1(13Z)/18:0/0:0); Dihydroxyacetone phosphate; Eicosatetraenoyl-CoA; Erucoyl-CoA; Glycerol 3-phosphate; Hydrogen Ion; LysoPA(22:1(13Z)/0:0); NAD; NADH; PA(22:1(13Z)/18:0); Phosphate; Stearoyl-CoA; TG(22:1(13Z)/18:0/20:4(8Z,11Z,14Z,17Z)); Water